KBase model GCF_000064305.2: Lipopolysaccharide biosynthesis
Organism: Flavobacterium psychrophilum JIP02/86
18 reactions and 11 genes.
The model file names no subsystems; reactions are grouped by the subsystem or pathway that their identifiers have in BiGG, VMH, KEGG or MetaCyc, so a group may be only a fragment of its pathway.

reaction | equation | compartment | EC | gene rule | PMID
phosphoenolpyruvate:D-arabinose-5-phosphate C-(1-carboxyvinyl)transferase (phosphate-hydrolysing, 2-carboxy-2-oxoethyl-forming) | H2O + Phosphoenolpyruvate + D-Arabinose5-phosphate → Phosphate + 3-Deoxy-D-manno-octulosonate8-phosphate | cytosol | 2.5.1.55, 4.1.2.16 | FP0501 | -
3-Deoxy-D-manno-octulosonate-8-phosphate 8-phosphohydrolase | H2O + 3-Deoxy-D-manno-octulosonate8-phosphate → Phosphate + KDO | cytosol | 3.1.3.45 | FP1420 | -
CTP:3-deoxy-D-manno-octulosonate cytidylyltransferase | CTP + KDO → PPi + H+ + CMP-KDO | cytosol | 2.7.7.38 | FP0981 | -
CMP-3-deoxy-D-manno-oct-2-ulosonate:(KDO)-lipid IVA 3-deoxy-D-manno-oct-2-ulosonate transferase | CMP-KDO + KDO-lipid IV(A) → CMP + H+ + kdo2-lipid iva | cytosol | 2.4.99.13 | - | -
Endotoxin Synthesis (lauroyl transferase) | kdo2-lipid iva + Dodecanoyl-ACP → Lauroyl-KDO2-lipid IV(A) + ACP | cytosol | 2.3.1.-, 2.3.1.241 | FP0861 | -
Endotoxin Synthesis (myristoyl transferase) | Lauroyl-KDO2-lipid IV(A) + Myristoyl-ACP → kdo2-lipid a + ACP | cytosol | 2.3.1.- | - | -
CMP-3-deoxy-D-manno-oct-2-ulosonate:lipid IVA 3-deoxy-D-manno-oct-2-ulosonate transferase | CMP-KDO + Lipid IV(A) → CMP + H+ + KDO-lipid IV(A) | cytosol | 2.4.99.12 | - | -
(R)-3-Hydroxytetradecanoly-[acyl-carrier-protein]:UDP-N-acetyl-glucosamine 3-O-(3-hydroxytetradecanoyl)transferase | UDP-N-acetylglucosamine + H+ + HMA → UDP-3-O-(beta-hydroxymyristoyl)-N-acetylglucosamine + ACP | cytosol | 2.3.1.129 | FP0976 | -
UDP-3-O-[(3R)-3-hydroxymyristoyl]-N-acetylglucosamine amidohydrolase | H2O + UDP-3-O-(beta-hydroxymyristoyl)-N-acetylglucosamine → Acetate + UDP-3-O-(beta-hydroxymyristoyl)-D-glucosamine | cytosol | 3.5.1.108 | - | -
(3R)-3-hydroxymyristoyl-[acyl-carrier protein]:UDP-3-O-[(3R)-3-hydroxymyristoyl]-alpha-D-glucosamine N-acetyltransferase | UDP-3-O-(beta-hydroxymyristoyl)-D-glucosamine + HMA → UDP-2,3-bis(3-hydroxytetradecanoyl)glucosamine + ACP | cytosol | 2.3.1.191 | FP0974 and FP0978 and FP1600 | -
UDP-2,3-bis(3-hydroxytetradecanoyl)glucosamine:2,3-bis-(3-hydroxytetradecanoyl)-alpha-D-glucosaminyl-1-phosphate 2,3-bis(3-hydroxytetradecanoyl)-glucosaminyltransferase | UDP-2,3-bis(3-hydroxytetradecanoyl)glucosamine + Lipid X ⇌ UDP + Lipid A disaccharide | cytosol | 2.4.1.182 | FP2330 | -
ATP:2,3,2',3'-tetrakis(3-hydroxytetradecanoyl)-D-glucosaminyl-beta-D-1,6-glucosaminyl-alpha-phosphate 4-O'-phosphotransferase | ATP + Lipid A disaccharide ⇌ ADP + H+ + Lipid IV(A) | cytosol | 2.7.1.130 | FP1473 | -
UDP-2,3-bis[(3R)-3-hydroxymyristoyl]-alpha-D-glucosamine 2,3-bis[(3R)-3-hydroxymyristoyl]-beta-D-glucosaminyl 1-phosphate phosphohydrolase | H2O + UDP-2,3-bis(3-hydroxytetradecanoyl)glucosamine → 2 H+ + UMP + Lipid X | cytosol | 3.6.1.54 | FP2371 | -
D-glycero-beta-D-manno-heptose-7-phosphate aldose-ketose-isomerase | Sedoheptulose7-phosphate → D-Glycero-D-manno-heptose7-phosphate | cytosol | 5.3.1.28 | - | -
ATP:D-glycero-beta-D-manno-heptose 7-phosphate 1-phosphotransferase | ATP + D-Glycero-D-manno-heptose7-phosphate → ADP + H+ + D-Glycero-D-manno-heptose1-7-bisphosphate | cytosol | 2.7.1.167 | - | -
D-glycero-beta-D-manno-heptose 1,7-bisphosphate 7-phosphohydrolase | H2O + D-Glycero-D-manno-heptose1-7-bisphosphate → Phosphate + D-Glycero-D-manno-heptose1-phosphate | cytosol | 3.1.3.82 | - | -
ATP:D-glycero-beta-D-manno-heptose 1-phosphate adenylyltransferase | ATP + D-Glycero-D-manno-heptose1-phosphate → PPi + ADP-D-glycero-D-manno-heptose | cytosol | 2.7.7.70 | - | -
ADP-D-glycero-D-manno-heptose 6-epimerase | ADP-D-glycero-D-manno-heptose → ADP-L-glycero-D-manno-heptose | cytosol | 5.1.3.20 | - | -

Genes: FP1473, FP0501, FP1420, FP2330, FP0974, FP0978, FP1600, FP0981, FP0861, FP0976, FP2371